One subsystem of Lactobacillus acetotolerans strain UBA4886 (Tjmoutinho/Lactobacillus), a genome-scale metabolic model of Lactobacillus acetotolerans: 8 reactions and 5 genes.
The model file names no subsystems; reactions are grouped by the subsystem or pathway that their identifiers have in BiGG, VMH, KEGG or MetaCyc, so a group may be only a fragment of its pathway.

1. sn-Glycero-3-phosphocholine glycerophosphohydrolase, EC 3.1.4.2, 3.1.4.46
   H2O + Glycerophosphocholine => H+ + Glycerol-3-phosphate + Choline  (cytosol)
   Genes: 1600_._16_._peg_._1173

2. sn-Glycerol-3-phosphate:NADP+ 2-oxidoreductase, EC 1.1.1.94
   NADP + Glycerol-3-phosphate <=> NADPH + H+ + Glycerone-phosphate  (cytosol)
   Genes: 1600_._16_._peg_._735 or 1600_._16_._peg_._735

3. sn-Glycerol-3-phosphate:NAD+ 2-oxidoreductase, EC 1.1.1.8, 1.1.1.94
   NAD + Glycerol-3-phosphate <=> NADH + H+ + Glycerone-phosphate  (cytosol)
   Genes: 1600_._16_._peg_._735 or 1600_._16_._peg_._735

4. sn-Glycero-3-phosphoethanolamine glycerophosphohydrolase, EC 3.1.4.2, 3.1.4.46
   H2O + Glycerophosphoethanolamine <=> H+ + Glycerol-3-phosphate + Aminoethanol  (cytosol)
   Genes: 1600_._16_._peg_._1173

5. CTP:sn-glycerol-3-phosphate cytidylyltransferase, EC 2.7.7.39
   CTP + Glycerol-3-phosphate => PPi + CDPglycerol  (cytosol)

6. ethanolamine ammonia-lyase (acetaldehyde-forming), EC 4.3.1.7
   Aminoethanol <=> NH3 + Acetaldehyde  (cytosol)
   Genes: 1600_._16_._peg_._828

7. ATP:choline phosphotransferase, EC 2.7.1.32
   ATP + Choline <=> ADP + H+ + Phosphocholine  (cytosol)
   Genes: 1600_._16_._peg_._513

8. CTP:ethanolamine-phosphate cytidylyltransferase, EC 2.7.7.14
   CTP + Phosphoethanolamine <=> PPi + CDPethanolamine  (cytosol)
   Genes: 1600_._16_._peg_._872

Genes: 1600_._16_._peg_._828, 1600_._16_._peg_._735, 1600_._16_._peg_._1173, 1600_._16_._peg_._872, 1600_._16_._peg_._513

Subsystem: Glycerophospholipid metabolism